A KEGG organism pathway
Organism: Yersinia entomophaga (Prokaryotes > Bacteria > Enterobacteria > Yersinia) (part 3 of 3)
Projected from a reference pathway through KEGG orthologs, so not all of it need apply to this organism.

## Further reactions
- Phosphatidate <=> 1-Acyl-sn-glycerol 3-phosphate. Phosphatidate + CoA <=> 1-Acyl-sn-glycerol 3-phosphate + Acyl-CoA (R02241, EC 2.3.1.51). Catalysed by 1-acyl-sn-glycerol-3-phosphate acyltransferase: PL78_09830.
- 1,2-Diacyl-sn-glycerol <=> Phosphatidate. ATP + 1,2-Diacyl-sn-glycerol <=> ADP + Phosphatidate (R02240, EC 2.7.1.107). Catalysed by diacylglycerol kinase (ATP): PL78_10975.
- Phosphatidylcholine <=> (9Z,12Z,15Z)-Octadecatrienoic acid. Phosphatidylcholine + H2O <=> 1-Acyl-sn-glycero-3-phosphocholine + (9Z,12Z,15Z)-Octadecatrienoic acid (R07859, EC 3.1.1.4). Catalysed by phospholipase A1/A2: PL78_07375.
- Phosphatidylcholine <=> (9Z,12Z,15Z)-Octadecatrienoic acid. Phosphatidylcholine + H2O <=> 2-Acyl-sn-glycero-3-phosphocholine + (9Z,12Z,15Z)-Octadecatrienoic acid (R07860, EC 3.1.1.32). Catalysed by phospholipase A1/A2: PL78_07375.
- ADP <=> ATP. ATP + NDP <=> ADP + Nucleoside triphosphate (R00331, EC 2.7.4.6). Catalysed by nucleoside-diphosphate kinase: PL78_15510.
- L-Glutamate 5-semialdehyde <=> L-Glutamyl 5-phosphate. L-Glutamate 5-semialdehyde + Orthophosphate + NADP+ <=> L-Glutamyl 5-phosphate + NADPH + H+ (R03313, EC 1.2.1.41). Catalysed by glutamate-5-semialdehyde dehydrogenase: PL78_06580.
- N-Acetyl-L-glutamate 5-semialdehyde <=> N-Acetyl-L-glutamate 5-phosphate. N-Acetyl-L-glutamate 5-semialdehyde + Orthophosphate + NADP+ <=> N-Acetyl-L-glutamate 5-phosphate + NADPH + H+ (R03443, EC 1.2.1.38). Catalysed by N-acetyl-gamma-glutamyl-phosphate reductase: PL78_07765.
- L-Ornithine <=> Putrescine. L-Ornithine <=> Putrescine + CO2 (R00670, EC 4.1.1.17). Catalysed by ornithine decarboxylase: PL78_09525, PL78_13180.
- S-Adenosylmethioninamine + Putrescine <=> Spermidine. S-Adenosylmethioninamine + Putrescine <=> 5'-Methylthioadenosine + Spermidine (R01920, EC 2.5.1.16). Catalysed by spermidine synthase: PL78_14160.
- sn-Glycerol 3-phosphate <=> Glycerone phosphate. sn-Glycerol 3-phosphate + NAD+ <=> Glycerone phosphate + NADH + H+ (R00842, EC 1.1.1.94). Catalysed by glycerol-3-phosphate dehydrogenase (NAD(P)+): PL78_07925.
- sn-Glycerol 3-phosphate <=> Glycerone phosphate. sn-Glycerol 3-phosphate + NADP+ <=> Glycerone phosphate + NADPH + H+ (R00844, EC 1.1.1.94). Catalysed by glycerol-3-phosphate dehydrogenase (NAD(P)+): PL78_07925.
- sn-Glycerol 3-phosphate <=> Glycerone phosphate. sn-Glycerol 3-phosphate + FAD <=> Glycerone phosphate + FADH2 (R00848, EC 1.1.5.3). Catalysed by glycerol-3-phosphate dehydrogenase: PL78_07325, glpD (PL78_11780); glycerol-3-phosphate dehydrogenase subunit B: PL78_07320; glycerol-3-phosphate dehydrogenase subunit C: glpC (PL78_07315).
- sn-Glycerol 3-phosphate <=> 1-Acyl-sn-glycerol 3-phosphate. sn-Glycerol 3-phosphate + Acyl-CoA <=> 1-Acyl-sn-glycerol 3-phosphate + CoA (R00851, EC 2.3.1.15). Catalysed by glycerol-3-phosphate O-acyltransferase: PL78_10980.
- sn-Glycerol 3-phosphate <=> 1-Acyl-sn-glycerol 3-phosphate. Acyl phosphate + sn-Glycerol 3-phosphate <=> 1-Acyl-sn-glycerol 3-phosphate + Orthophosphate (R12241, EC 2.3.1.275). Catalysed by acyl phosphate:glycerol-3-phosphate acyltransferase: PL78_09955.
- D-Ribulose 5-phosphate <=> D-Xylulose 5-phosphate (R01529, EC 5.1.3.1). Catalysed by ribulose-phosphate 3-epimerase: PL78_11590.
- 2-Polyprenyl-6-methoxyphenol <=> 2-Polyprenyl-6-methoxy-1,4-benzoquinone. 2-Polyprenyl-6-methoxyphenol + Oxygen <=> 2-Polyprenyl-6-methoxy-1,4-benzoquinone + H2O (R08773, EC 1.14.13.-). Catalysed by 2-octaprenyl-6-methoxyphenol hydroxylase: PL78_09090.
- 2-Polyprenyl-6-methoxy-1,4-benzoquinone <=> 2-Polyprenyl-3-methyl-6-methoxy-1,4-benzoquinone. 2-Polyprenyl-6-methoxy-1,4-benzoquinone + S-Adenosyl-L-methionine <=> 2-Polyprenyl-3-methyl-6-methoxy-1,4-benzoquinone + S-Adenosyl-L-homocysteine (R08774). Catalysed by demethylmenaquinone methyltransferase / 2-methoxy-6-polyprenyl-1,4-benzoquinol methylase: ubiE.
- 2-Polyprenyl-3-methyl-6-methoxy-1,4-benzoquinone <=> 2-Polyprenyl-3-methyl-5-hydroxy-6-methoxy-1,4-benzoquinone. 2-Polyprenyl-3-methyl-6-methoxy-1,4-benzoquinone + Reduced acceptor + Oxygen <=> 2-Polyprenyl-3-methyl-5-hydroxy-6-methoxy-1,4-benzoquinone + Acceptor + H2O (R08775, EC 1.14.13.-). Catalysed by 3-demethoxyubiquinol 3-hydroxylase: ubiF.
- D-Fructose 6-phosphate <=> D-Fructose 1,6-bisphosphate. ATP + D-Fructose 6-phosphate <=> ADP + D-Fructose 1,6-bisphosphate (R00756, EC 2.7.1.11). Catalysed by 6-phosphofructokinase 1: PL78_07890.
- D-Fructose 1,6-bisphosphate <=> Glycerone phosphate + D-Glyceraldehyde 3-phosphate (R01068, EC 4.1.2.13). Catalysed by fructose-bisphosphate aldolase, class II: PL78_09345.
- D-Glyceraldehyde 3-phosphate <=> Glycerone phosphate (R01015, EC 5.3.1.1). Catalysed by triosephosphate isomerase (TIM): PL78_07880.
- D-Glyceraldehyde 3-phosphate <=> 3-Phospho-D-glyceroyl phosphate. D-Glyceraldehyde 3-phosphate + Orthophosphate + NAD+ <=> 3-Phospho-D-glyceroyl phosphate + NADH + H+ (R01061, EC 1.2.1.12). Catalysed by glyceraldehyde 3-phosphate dehydrogenase (phosphorylating): PL78_04700.
- D-Glyceraldehyde 3-phosphate + D-Fructose 6-phosphate <=> D-Erythrose 4-phosphate + D-Xylulose 5-phosphate. D-Fructose 6-phosphate + D-Glyceraldehyde 3-phosphate <=> D-Erythrose 4-phosphate + D-Xylulose 5-phosphate (R01067, EC 2.2.1.1). Catalysed by transketolase: PL78_09365.
- D-Glyceraldehyde 3-phosphate + Sedoheptulose 7-phosphate <=> D-Xylulose 5-phosphate + D-Ribose 5-phosphate. Sedoheptulose 7-phosphate + D-Glyceraldehyde 3-phosphate <=> D-Ribose 5-phosphate + D-Xylulose 5-phosphate (R01641, EC 2.2.1.1). Catalysed by transketolase: PL78_09365.
- D-Ribose 5-phosphate <=> 5-Phospho-alpha-D-ribose 1-diphosphate. ATP + D-Ribose 5-phosphate <=> AMP + 5-Phospho-alpha-D-ribose 1-diphosphate (R01049, EC 2.7.6.1). Catalysed by ribose-phosphate pyrophosphokinase: PL78_04235.
- D-Ribose 5-phosphate <=> D-Ribulose 5-phosphate (R01056, EC 5.3.1.6). Catalysed by ribose 5-phosphate isomerase A: PL78_09120.
- D-Glyceraldehyde 3-phosphate + Sedoheptulose 7-phosphate <=> D-Erythrose 4-phosphate + D-Fructose 6-phosphate. Sedoheptulose 7-phosphate + D-Glyceraldehyde 3-phosphate <=> D-Erythrose 4-phosphate + D-Fructose 6-phosphate (R08575, EC 2.2.1.2). Catalysed by transaldolase: PL78_13695.
- D-Fructose 6-phosphate <=> D-Fructose 1,6-bisphosphate. D-Fructose 1,6-bisphosphate + H2O <=> D-Fructose 6-phosphate + Orthophosphate (R00762, EC 3.1.3.11). Catalysed by fructose-1,6-bisphosphatase II: PL78_07855; fructose-1,6-bisphosphatase I: PL78_12960.
- 2-Oxoadipate <=> Glutaryl-CoA. 2-Oxoadipate + CoA + NAD+ <=> Glutaryl-CoA + CO2 + NADH + H+ (R01933, EC 1.2.1.-). Catalysed by dihydrolipoyl dehydrogenase: PL78_07710, PL78_14115; 2-oxoglutarate dehydrogenase E2 component (dihydrolipoamide succinyltransferase): PL78_01460.
- Indole <=> L-Tryptophan. L-Serine + Indole <=> L-Tryptophan + H2O (R00674, EC 4.2.1.20). Catalysed by tryptophan synthase alpha chain: PL78_04930; tryptophan synthase beta chain: PL78_04935.
- S-Adenosyl-L-methionine <=> S-Adenosylmethioninamine. S-Adenosyl-L-methionine + H+ <=> S-Adenosylmethioninamine + CO2 (R00178, EC 4.1.1.50). Catalysed by S-adenosylmethionine decarboxylase: PL78_14155.
- Urea <=> Urea-1-carboxylate. ATP + Urea + HCO3- <=> ADP + Orthophosphate + Urea-1-carboxylate (R00774, EC 6.3.4.6). Catalysed by urea/guanidine carboxylase: PL78_03810.
- Urea-1-carboxylate <=> CO2. Urea-1-carboxylate + H2O <=> 2 CO2 + 2 Ammonia (R00005, EC 3.5.1.54). Catalysed by allophanate hydrolase: PL78_03805.
- L-Arginine <=> L-Citrulline. L-Arginine + H2O <=> L-Citrulline + Ammonia (R00552, EC 3.5.3.6). Catalysed by arginine deiminase: PL78_13410.
- L-Arginine <=> Agmatine. L-Arginine <=> Agmatine + CO2 (R00566, EC 4.1.1.19). Catalysed by arginine decarboxylase: PL78_01890; arginine decarboxylase: PL78_09380.
- Agmatine <=> Putrescine. Agmatine + H2O <=> Putrescine + Urea (R01157, EC 3.5.3.11). Catalysed by agmatinase: PL78_05690.
- Agmatine <=> N-Carbamoylputrescine. Agmatine + H2O <=> N-Carbamoylputrescine + Ammonia (R01416, EC 3.5.3.12). Catalysed by agmatine deiminase: PL78_09445, PL78_18250.
- Prephenate <=> 3-(4-Hydroxyphenyl)pyruvate. Prephenate + NAD+ <=> 3-(4-Hydroxyphenyl)pyruvate + CO2 + NADH + H+ (R01728, EC 1.3.1.12). Catalysed by chorismate mutase / prephenate dehydrogenase: tyrA.
- Isocitrate <=> Oxalosuccinate. Isocitrate + NADP+ <=> Oxalosuccinate + NADPH + H+ (R01899, EC 1.1.1.42). Catalysed by isocitrate dehydrogenase: PL78_03290.
- Oxalosuccinate <=> 2-Oxoglutarate. Oxalosuccinate <=> 2-Oxoglutarate + CO2 (R00268, EC 1.1.1.42). Catalysed by isocitrate dehydrogenase: PL78_03290.
- (S)-Malate <=> Oxaloacetate. (S)-Malate + Quinone <=> Oxaloacetate + Hydroquinone (R00361, EC 1.1.5.4). Catalysed by malate dehydrogenase (quinone): PL78_15010.
- (S)-Malate <=> Fumarate. (S)-Malate <=> Fumarate + H2O (R01082, EC 4.2.1.2). Catalysed by fumarate hydratase, class I: PL78_14630; fumarate hydratase, class II: fumC (PL78_05205).
- D-Glucose 1-phosphate <=> alpha-D-Glucose 6-phosphate (R00959, EC 5.4.2.2). Catalysed by phosphoglucomutase: PL78_01330.
- alpha-D-Glucose 6-phosphate <=> beta-D-Glucose 6-phosphate (R02739, EC 5.1.3.15, 5.3.1.9). Catalysed by glucose-6-phosphate 1-epimerase: PL78_04695; glucose-6-phosphate isomerase: pgi (PL78_11035).
- beta-D-Glucose 6-phosphate <=> D-Glucono-1,5-lactone 6-phosphate. beta-D-Glucose 6-phosphate + NADP+ <=> D-Glucono-1,5-lactone 6-phosphate + NADPH + H+ (R02736, EC 1.1.1.363, 1.1.1.49). Catalysed by glucose-6-phosphate 1-dehydrogenase: PL78_04490.
- D-Glucono-1,5-lactone 6-phosphate <=> 6-Phospho-D-gluconate. D-Glucono-1,5-lactone 6-phosphate + H2O <=> 6-Phospho-D-gluconate (R02035, EC 3.1.1.31). Catalysed by 6-phosphogluconolactonase: PL78_01655, PL78_10595.
- 6-Phospho-D-gluconate <=> D-Ribulose 5-phosphate. 6-Phospho-D-gluconate + NADP+ <=> D-Ribulose 5-phosphate + CO2 + NADPH + H+ (R01528, EC 1.1.1.44). Catalysed by 6-phosphogluconate dehydrogenase: PL78_02225.
- 6-Phospho-D-gluconate <=> D-Ribulose 5-phosphate. 6-Phospho-D-gluconate + NAD+ <=> D-Ribulose 5-phosphate + CO2 + NADH + H+ (R10221, EC 1.1.1.343). Catalysed by 6-phosphogluconate dehydrogenase: PL78_02225.
- beta-D-Glucose 6-phosphate <=> D-Glucono-1,5-lactone 6-phosphate. beta-D-Glucose 6-phosphate + NAD+ <=> D-Glucono-1,5-lactone 6-phosphate + NADH + H+ (R10907, EC 1.1.1.363). Catalysed by glucose-6-phosphate 1-dehydrogenase: PL78_04490.
- alpha-D-Glucose 6-phosphate <=> beta-D-Fructose 6-phosphate (R02740, EC 5.3.1.9). Catalysed by glucose-6-phosphate isomerase: pgi.
- alpha-D-Glucose 6-phosphate <=> D-Fructose 6-phosphate (R13199, EC 5.3.1.9). Catalysed by glucose-6-phosphate isomerase: pgi.
- D-Glucose 1-phosphate <=> D-Glucose 6-phosphate (R08639, EC 5.4.2.2). Catalysed by phosphoglucomutase: PL78_01330.
- D-Glucose 6-phosphate <=> D-Glucose. ATP + D-Glucose <=> ADP + D-Glucose 6-phosphate (R00299, EC 2.7.1.2). Catalysed by glucokinase: glk (PL78_16140).
- D-Glucose <=> D-Glucono-1,5-lactone. D-Glucose + Quinone <=> D-Glucono-1,5-lactone + Hydroquinone (R00305, EC 1.1.5.9). Catalysed by glucose dehydrogenase: PL78_15585.
- D-Gluconic acid <=> 6-Phospho-D-gluconate. ATP + D-Gluconic acid <=> ADP + 6-Phospho-D-gluconate (R01737, EC 2.7.1.12). Catalysed by gluconokinase: idnK (PL78_11825), idnK (PL78_16745).
- D-Glucose 6-phosphate <=> D-Fructose 6-phosphate (R00771, EC 5.3.1.9). Catalysed by glucose-6-phosphate isomerase: pgi.
- 1D-myo-Inositol 3-phosphate <=> myo-Inositol. 1D-myo-Inositol 3-phosphate + H2O <=> myo-Inositol + Orthophosphate (R01187, EC 3.1.3.25). Catalysed by myo-inositol-1(or 4)-monophosphatase: PL78_15435.
- Starch <=> D-Glucose 1-phosphate. Starch + Orthophosphate <=> Amylose + D-Glucose 1-phosphate (R02111, EC 2.4.1.1). Catalysed by glycogen phosphorylase: PL78_03635, PL78_11755, PL78_11785; 4-alpha-glucanotransferase: malQ (PL78_11750).
- Starch <=> Maltose + Dextrin. Starch <=> Dextrin + Maltose (R02112, EC 3.2.1.1). Catalysed by alpha-amylase: malS (PL78_12360), PL78_17905.
- Maltodextrin <=> Maltose. Maltodextrin + H2O <=> Maltose (R11262, EC 3.2.1.1). Catalysed by alpha-amylase: malS, PL78_17905.
- L-Homoserine <=> O-Succinyl-L-homoserine. Succinyl-CoA + L-Homoserine <=> CoA + O-Succinyl-L-homoserine (R01777, EC 2.3.1.46). Catalysed by homoserine O-succinyltransferase/O-acetyltransferase: PL78_11090.
- O-Succinyl-L-homoserine <=> Succinate + L-Cystathionine. O-Succinyl-L-homoserine + L-Cysteine <=> L-Cystathionine + Succinate (R03260, EC 2.5.1.48). Catalysed by cystathionine gamma-synthase: PL78_07790.
- Succinate <=> Succinyl-CoA. ATP + Succinate + CoA <=> ADP + Orthophosphate + Succinyl-CoA (R00405, EC 6.2.1.5). Catalysed by succinyl-CoA synthetase alpha subunit: PL78_01470; succinyl-CoA synthetase beta subunit: sucC (PL78_01465).
- Succinate <=> Fumarate. Quinone + Succinate <=> Hydroquinone + Fumarate (R02164, EC 1.3.5.1). Catalysed by succinate dehydrogenase flavoprotein subunit: sdhA (PL78_01445); succinate dehydrogenase iron-sulfur subunit: sdhB (PL78_01450); succinate dehydrogenase cytochrome b subunit: PL78_01435; succinate dehydrogenase membrane anchor subunit: sdhD (PL78_01440); succinate dehydrogenase flavoprotein subunit: PL78_08240; succinate dehydrogenase iron-sulfur subunit: PL78_08245; succinate dehydrogenase subunit C: PL78_08250; succinate dehydrogenase subunit D: PL78_08255.
- L-Threonine <=> Glycine. L-Threonine <=> Glycine + Acetaldehyde (R00751, EC 4.1.2.48). Catalysed by threonine aldolase: PL78_02465.
- L-Threonine <=> 2-Oxobutanoate. L-Threonine <=> 2-Oxobutanoate + Ammonia (R00996, EC 4.3.1.19). Catalysed by threonine dehydratase: PL78_07590, PL78_08385, PL78_12400.
- Penicillin <=> Penicilloic acid. Penicillin + H2O <=> Penicilloic acid (R06363, EC 3.5.2.6). Catalysed by beta-lactamase class A: PL78_04590.
- Fe-coproporphyrin III <=> Coproporphyrin III. Fe-coproporphyrin III + 2 H+ <=> Coproporphyrin III + Fe2+ (R11329, EC 4.99.1.9). Catalysed by protoporphyrin/coproporphyrin ferrochelatase: PL78_00675.
- Aminofructose 6-phosphate <=> Iminoerythrose 4-phosphate. Aminofructose 6-phosphate + D-Ribose 5-phosphate <=> Iminoerythrose 4-phosphate + Sedoheptulose 7-phosphate (R06590, EC 2.2.1.1). Catalysed by transketolase: PL78_09365.
- AMP <=> ADP. ATP + AMP <=> 2 ADP (R00127, EC 2.7.4.3). Catalysed by adenylate kinase: adk (PL78_00670).
- IMP <=> 1-(5'-Phosphoribosyl)-5-formamido-4-imidazolecarboxamide. IMP + H2O <=> 1-(5'-Phosphoribosyl)-5-formamido-4-imidazolecarboxamide (R01127, EC 3.5.4.10). Catalysed by phosphoribosylaminoimidazolecarboxamide formyltransferase / IMP cyclohydrolase: purH (PL78_06790).
- IMP <=> Xanthosine 5'-phosphate. IMP + NAD+ + H2O <=> Xanthosine 5'-phosphate + NADH + H+ (R01130, EC 1.1.1.205). Catalysed by IMP dehydrogenase: PL78_15570.
- Xanthosine 5'-phosphate <=> Xanthine. Xanthosine 5'-phosphate + Diphosphate <=> Xanthine + 5-Phospho-alpha-D-ribose 1-diphosphate (R02142, EC 2.4.2.22, 2.4.2.8). Catalysed by hypoxanthine phosphoribosyltransferase: PL78_14175; xanthine phosphoribosyltransferase: PL78_06600.
- Xanthosine 5'-phosphate <=> Xanthosine. Xanthosine 5'-phosphate + H2O <=> Xanthosine + Orthophosphate (R02719, EC 3.1.3.5). Catalysed by 5'-nucleotidase: PL78_01255; 5'/3'-nucleotidase: surE (PL78_14460); 5'-nucleotidase / UDP-sugar diphosphatase: ushA (PL78_00780).
- Xanthosine <=> Xanthine. Xanthosine + Orthophosphate <=> Xanthine + alpha-D-Ribose 1-phosphate (R02297, EC 2.4.2.1). Catalysed by purine-nucleoside phosphorylase: deoD (PL78_13575); purine/pyrimidine-nucleoside phosphorylase: PL78_06515.
- L-Asparagine <=> L-Aspartate. ATP + L-Aspartate + Ammonia <=> AMP + Diphosphate + L-Asparagine (R00483, EC 6.3.1.1). Catalysed by aspartate--ammonia ligase: PL78_12620.
- L-Asparagine <=> L-Aspartate. L-Asparagine + H2O <=> L-Aspartate + Ammonia (R00485, EC 3.5.1.1). Catalysed by L-asparaginase: ansB (PL78_02605), ansA (PL78_04720).
- Sulfate <=> Adenylyl sulfate. ATP + Sulfate <=> Diphosphate + Adenylyl sulfate (R00529, EC 2.7.7.4). Catalysed by sulfate adenylyltransferase subunit 1: cysN (PL78_14415); sulfate adenylyltransferase subunit 2: PL78_14410.
- L-Asparagine <=> L-Aspartate. ATP + L-Aspartate + L-Glutamine + H2O <=> AMP + Diphosphate + L-Asparagine + L-Glutamate (R00578, EC 6.3.5.4). Catalysed by asparagine synthase (glutamine-hydrolysing): asnB (PL78_01250).
- N-Acetylornithine <=> L-Ornithine. N-Acetylornithine + H2O <=> Acetate + L-Ornithine (R00669, EC 3.5.1.16). Catalysed by acetylornithine deacetylase: PL78_07770.
- Ethanol <=> Acetaldehyde. Ethanol + NADP+ <=> Acetaldehyde + NADPH + H+ (R00746, EC 1.1.1.2). Catalysed by alcohol/geraniol dehydrogenase (NADP+): PL78_09810.
- Ethanol <=> Acetaldehyde. Ethanol + NAD+ <=> Acetaldehyde + NADH + H+ (R00754, EC 1.1.1.1). Catalysed by S-(hydroxymethyl)glutathione dehydrogenase / alcohol dehydrogenase: PL78_02080; acetaldehyde dehydrogenase / alcohol dehydrogenase: PL78_04810.
- 5-Phosphoribosylamine <=> 5-Phospho-alpha-D-ribose 1-diphosphate. 5-Phosphoribosylamine + Diphosphate + L-Glutamate <=> L-Glutamine + 5-Phospho-alpha-D-ribose 1-diphosphate + H2O (R01072, EC 2.4.2.14). Catalysed by amidophosphoribosyltransferase: PL78_16530.
- L-Leucine <=> 4-Methyl-2-oxopentanoate. L-Leucine + 2-Oxoglutarate <=> 4-Methyl-2-oxopentanoate + L-Glutamate (R01090, EC 2.6.1.42). Catalysed by branched-chain amino acid aminotransferase: PL78_07600.
- alpha-D-Glucose <=> beta-D-Glucose (R01602, EC 5.1.3.3). Catalysed by aldose 1-epimerase: galM (PL78_01595).
- beta-D-Glucose <=> beta-D-Glucose 6-phosphate. ATP + beta-D-Glucose <=> ADP + beta-D-Glucose 6-phosphate (R01600, EC 2.7.1.2). Catalysed by glucokinase: glk.
- Apo-[acyl-carrier protein] <=> Acyl-carrier protein. CoA + Apo-[acyl-carrier protein] <=> Adenosine 3',5'-bisphosphate + Acyl-carrier protein (R01625, EC 2.7.8.7). Catalysed by holo-[acyl-carrier protein] synthase: acpS (PL78_15290); enterobactin synthetase component D / holo-[acyl-carrier protein] synthase: PL78_17380.
- alpha-D-Glucose <=> alpha-D-Glucose 6-phosphate. ATP + alpha-D-Glucose <=> ADP + alpha-D-Glucose 6-phosphate (R01786, EC 2.7.1.2). Catalysed by glucokinase: glk.
- (S)-3-Hydroxybutanoyl-CoA <=> Acetoacetyl-CoA. (S)-3-Hydroxybutanoyl-CoA + NAD+ <=> Acetoacetyl-CoA + NADH + H+ (R01975, EC 1.1.1.35). Catalysed by 3-hydroxyacyl-CoA dehydrogenase / enoyl-CoA hydratase / 3-hydroxybutyryl-CoA epimerase: fadJ (PL78_16375); 3-hydroxyacyl-CoA dehydrogenase / enoyl-CoA hydratase / 3-hydroxybutyryl-CoA epimerase / enoyl-CoA isomerase: fadB (PL78_07005).
- N-Acetylornithine <=> N-Acetyl-L-glutamate 5-semialdehyde. N-Acetylornithine + 2-Oxoglutarate <=> N-Acetyl-L-glutamate 5-semialdehyde + L-Glutamate (R02283, EC 2.6.1.11). Catalysed by acetylornithine/N-succinyldiaminopimelate aminotransferase: argD (PL78_11495).
- (S)-3-Hydroxybutanoyl-CoA <=> Crotonoyl-CoA. (S)-3-Hydroxybutanoyl-CoA <=> Crotonoyl-CoA + H2O (R03026, EC 4.2.1.17). Catalysed by 3-hydroxyacyl-CoA dehydrogenase / enoyl-CoA hydratase / 3-hydroxybutyryl-CoA epimerase: fadJ; 3-hydroxyacyl-CoA dehydrogenase / enoyl-CoA hydratase / 3-hydroxybutyryl-CoA epimerase / enoyl-CoA isomerase: fadB.
- (S,S)-Butane-2,3-diol <=> (S)-Acetoin. (S,S)-Butane-2,3-diol + NAD+ <=> (S)-Acetoin + NADH + H+ (R03707, EC 1.1.1.76). Catalysed by meso-butanediol dehydrogenase / (S,S)-butanediol dehydrogenase / diacetyl reductase: PL78_17910.
- 5-Phosphoribosylamine <=> 5'-Phosphoribosylglycinamide. ATP + 5-Phosphoribosylamine + Glycine <=> ADP + Orthophosphate + 5'-Phosphoribosylglycinamide (R04144, EC 6.3.4.13). Catalysed by phosphoribosylamine---glycine ligase: PL78_06795.
- 5'-Phosphoribosylglycinamide <=> 5'-Phosphoribosyl-N-formylglycinamide. 10-Formyltetrahydrofolate + 5'-Phosphoribosylglycinamide <=> Tetrahydrofolate + 5'-Phosphoribosyl-N-formylglycinamide (R04325, EC 2.1.2.2). Catalysed by phosphoribosylglycinamide formyltransferase 1: purN (PL78_15720).
- 5'-Phosphoribosyl-N-formylglycinamide <=> 2-(Formamido)-N1-(5'-phosphoribosyl)acetamidine. ATP + 5'-Phosphoribosyl-N-formylglycinamide + L-Glutamine + H2O <=> ADP + Orthophosphate + 2-(Formamido)-N1-(5'-phosphoribosyl)acetamidine + L-Glutamate (R04463, EC 6.3.5.3). Catalysed by phosphoribosylformylglycinamidine synthase: PL78_15335.
- 2-(Formamido)-N1-(5'-phosphoribosyl)acetamidine <=> Aminoimidazole ribotide. ATP + 2-(Formamido)-N1-(5'-phosphoribosyl)acetamidine <=> ADP + Orthophosphate + Aminoimidazole ribotide (R04208, EC 6.3.3.1). Catalysed by phosphoribosylformylglycinamidine cyclo-ligase: PL78_15725.
- Aminoimidazole ribotide <=> 5-Carboxyamino-1-(5-phospho-D-ribosyl)imidazole. ATP + Aminoimidazole ribotide + HCO3- <=> ADP + Orthophosphate + 5-Carboxyamino-1-(5-phospho-D-ribosyl)imidazole (R07404, EC 6.3.4.18). Catalysed by 5-(carboxyamino)imidazole ribonucleotide synthase: PL78_00840.
- 5-Carboxyamino-1-(5-phospho-D-ribosyl)imidazole <=> 1-(5-Phospho-D-ribosyl)-5-amino-4-imidazolecarboxylate (R07405, EC 5.4.99.18). Catalysed by 5-(carboxyamino)imidazole ribonucleotide mutase: purE (PL78_00845).
- 1-(5-Phospho-D-ribosyl)-5-amino-4-imidazolecarboxylate <=> 1-(5'-Phosphoribosyl)-5-amino-4-(N-succinocarboxamide)-imidazole. ATP + 1-(5-Phospho-D-ribosyl)-5-amino-4-imidazolecarboxylate + L-Aspartate <=> ADP + Orthophosphate + 1-(5'-Phosphoribosyl)-5-amino-4-(N-succinocarboxamide)-imidazole (R04591, EC 6.3.2.6). Catalysed by phosphoribosylaminoimidazole-succinocarboxamide synthase: PL78_15780.
- 1-(5'-Phosphoribosyl)-5-amino-4-(N-succinocarboxamide)-imidazole <=> 1-(5'-Phosphoribosyl)-5-amino-4-imidazolecarboxamide. 1-(5'-Phosphoribosyl)-5-amino-4-(N-succinocarboxamide)-imidazole <=> Fumarate + 1-(5'-Phosphoribosyl)-5-amino-4-imidazolecarboxamide (R04559, EC 4.3.2.2). Catalysed by adenylosuccinate lyase: PL78_03265.
- 1-(5'-Phosphoribosyl)-5-amino-4-imidazolecarboxamide <=> 1-(5'-Phosphoribosyl)-5-formamido-4-imidazolecarboxamide. 10-Formyltetrahydrofolate + 1-(5'-Phosphoribosyl)-5-amino-4-imidazolecarboxamide <=> Tetrahydrofolate + 1-(5'-Phosphoribosyl)-5-formamido-4-imidazolecarboxamide (R04560, EC 2.1.2.3). Catalysed by phosphoribosylaminoimidazolecarboxamide formyltransferase / IMP cyclohydrolase: purH.
- 5'-Phosphoribosylglycinamide <=> 5'-Phosphoribosyl-N-formylglycinamide. Formate + ATP + 5'-Phosphoribosylglycinamide <=> ADP + Orthophosphate + 5'-Phosphoribosyl-N-formylglycinamide (R06974, EC 6.3.1.21). Catalysed by phosphoribosylglycinamide formyltransferase 2: PL78_18655.
- (2S,3S)-3-Hydroxy-2-methylbutanoyl-CoA <=> 2-Methylacetoacetyl-CoA. (2S,3S)-3-Hydroxy-2-methylbutanoyl-CoA + NAD+ <=> 2-Methylacetoacetyl-CoA + NADH + H+ (R04203, EC 1.1.1.35). Catalysed by 3-hydroxyacyl-CoA dehydrogenase / enoyl-CoA hydratase / 3-hydroxybutyryl-CoA epimerase: fadJ; 3-hydroxyacyl-CoA dehydrogenase / enoyl-CoA hydratase / 3-hydroxybutyryl-CoA epimerase / enoyl-CoA isomerase: fadB.
- (2S,3S)-3-Hydroxy-2-methylbutanoyl-CoA <=> 2-Methylbut-2-enoyl-CoA. (2S,3S)-3-Hydroxy-2-methylbutanoyl-CoA <=> 2-Methylbut-2-enoyl-CoA + H2O (R04204, EC 4.2.1.17). Catalysed by 3-hydroxyacyl-CoA dehydrogenase / enoyl-CoA hydratase / 3-hydroxybutyryl-CoA epimerase: fadJ; 3-hydroxyacyl-CoA dehydrogenase / enoyl-CoA hydratase / 3-hydroxybutyryl-CoA epimerase / enoyl-CoA isomerase: fadB.
- 2-Octaprenyl-6-methoxy-1,4-benzoquinone <=> 2-Octaprenyl-3-methyl-6-methoxy-1,4-benzoquinone. 2-Octaprenyl-6-methoxy-1,4-benzoquinone + S-Adenosyl-L-methionine <=> 2-Octaprenyl-3-methyl-6-methoxy-1,4-benzoquinone + S-Adenosyl-L-homocysteine (R04990). Catalysed by demethylmenaquinone methyltransferase / 2-methoxy-6-polyprenyl-1,4-benzoquinol methylase: ubiE.
- 2-Octaprenyl-3-methyl-5-hydroxy-6-methoxy-1,4-benzoquinone <=> Ubiquinone-8. 2-Octaprenyl-3-methyl-5-hydroxy-6-methoxy-1,4-benzoquinone + S-Adenosyl-L-methionine <=> Ubiquinone-8 + S-Adenosyl-L-homocysteine (R05614, EC 2.1.1.64). Catalysed by 2-polyprenyl-6-hydroxyphenyl methylase / 3-demethylubiquinone-9 3-methyltransferase: PL78_16880.
- meso-2,3-Butanediol <=> (R)-Acetoin. meso-2,3-Butanediol + NAD+ <=> (R)-Acetoin + NADH + H+ (R10505, EC 1.1.1.-). Catalysed by meso-butanediol dehydrogenase / (S,S)-butanediol dehydrogenase / diacetyl reductase: PL78_17910.
- UDP-glucose <=> D-Glucose 1-phosphate. UTP + D-Glucose 1-phosphate <=> Diphosphate + UDP-glucose (R00289, EC 2.7.7.9). Catalysed by UTP--glucose-1-phosphate uridylyltransferase: PL78_02215, PL78_02220; UTP---glucose-1-phosphate uridylyltransferase: PL78_03655.
- D-Fructose <=> D-Fructose 6-phosphate. ATP + D-Fructose <=> ADP + D-Fructose 6-phosphate (R00760, EC 2.7.1.4). Catalysed by fructokinase: PL78_06505, PL78_13480.
- Sucrose <=> D-Fructose. Sucrose + H2O <=> D-Fructose + D-Glucose (R00801, EC 3.2.1.20, 3.2.1.26). Catalysed by alpha-glucosidase: PL78_06455; beta-fructofuranosidase: PL78_13385, PL78_13460.
- Enzyme N6-(dihydrolipoyl)lysine + NAD+ <=> Enzyme N6-(lipoyl)lysine + NADH + H+ (R07618, EC 1.8.1.4). Catalysed by dihydrolipoyl dehydrogenase: PL78_07710, PL78_14115.
- Sinigrin-6-phosphate + H2O <=> Allyl isothiocyanate + Sulfate + D-Glucose 6-phosphate (R13792, EC 3.2.1.86). Catalysed by 6-phospho-beta-glucosidase: PL78_18045.

## Other genes on the map
- glpE (PL78_11765): thiosulfate sulfurtransferase [K02439; EC 2.8.1.1]
- PL78_03095: phosphate acyltransferase [K03621; EC 2.3.1.274]
- PL78_09440: carbon-nitrogen hydrolase [K12251; EC 3.5.1.53]
- PL78_13160: SCP-2 sterol transfer family protein [K24843]

This pathway is Biosynthesis of secondary metabolites - Yersinia entomophaga.
KEGG pathway yeg01110

## Modules complete in this genome
- Valine/isoleucine biosynthesis, pyruvate => valine / 2-oxobutanoate => isoleucine (M00019)
- Cysteine biosynthesis, serine => cysteine (M00021)
- Shikimate pathway, phosphoenolpyruvate + erythrose-4P => chorismate (M00022)
- Tryptophan biosynthesis, chorismate => tryptophan (M00023)
- Phenylalanine biosynthesis, chorismate => phenylpyruvate => phenylalanine (M00024)
- Riboflavin biosynthesis, plants and bacteria, GTP => riboflavin/FMN/FAD (M00125)
- Histidine biosynthesis, PRPP => histidine (M00026)
- Glyoxylate cycle (M00012)
- Menaquinone biosynthesis, chorismate (+ polyprenyl-PP) => menaquinol (M00116)
- Ubiquinone biosynthesis, prokaryotes, chorismate (+ polyprenyl-PP) => ubiquinol (M00117)
- Pantothenate biosynthesis, valine/L-aspartate => pantothenate (M00119)
- Threonine biosynthesis, aspartate => homoserine => threonine (M00018)
- Heme biosynthesis, plants and bacteria, glutamate => heme (M00121)
- Leucine biosynthesis, 2-oxoisovalerate => 2-oxoisocaproate (M00432)
- Siroheme biosynthesis, glutamyl-tRNA => siroheme (M00846)
- Ubiquinone biosynthesis, O2-independent, prokaryotes, chorismate (+ polyprenyl-PP) => ubiquinol (M00989)

## Related pathways
- Glycolysis / Gluconeogenesis; Citrate cycle (TCA cycle); Pentose phosphate pathway; Ascorbate and aldarate metabolism; Mycolic acid biosynthesis; Ubiquinone and other terpenoid-quinone biosynthesis; Arginine biosynthesis; Purine metabolism; Alanine, aspartate and glutamate metabolism; Glycine, serine and threonine metabolism; Monobactam biosynthesis; Cysteine and methionine metabolism; Valine, leucine and isoleucine degradation; Valine, leucine and isoleucine biosynthesis; Lysine biosynthesis; Carbapenem biosynthesis; Histidine metabolism; Tryptophan metabolism; Phenylalanine, tyrosine and tryptophan biosynthesis; Novobiocin biosynthesis; Phosphonate and phosphinate metabolism; Cyanoamino acid metabolism; Starch and sucrose metabolism; Streptomycin biosynthesis; Polyketide sugar unit biosynthesis; Acarbose and validamycin biosynthesis; Glycerophospholipid metabolism; alpha-Linolenic acid metabolism; Glyoxylate and dicarboxylate metabolism; Butanoate metabolism; Riboflavin metabolism; Pantothenate and CoA biosynthesis; Porphyrin metabolism; Terpenoid backbone biosynthesis; Biosynthesis of various plant secondary metabolites; Biosynthesis of siderophore group nonribosomal peptides; Biosynthesis of vancomycin group antibiotics
